Lactobacillus plantarum strain CIF17A5 (Tjmoutinho/Lactobacillus): Pyruvate metabolism
Organism: Lactiplantibacillus plantarum
9 reactions and 16 genes.
The model file names no subsystems; reactions are grouped by the subsystem or pathway that their identifiers have in BiGG, VMH, KEGG or MetaCyc, so a group may be only a fragment of its pathway.

- 2 Cytochrome c3+ + D-Lactate <=> Pyruvate + 2 H+ + 2 Cytochrome c2+ in the cytosol. (R)-Lactate:ferricytochrome-c 2-oxidoreductase (EC 1.1.2.4), encoded by 1590_._343_._peg_._545 or 1590_._343_._peg_._813.
- O2 + Phosphate + Pyruvate + H+ => CO2 + H2O2 + Acetylphosphate in the cytosol. Pyruvate:oxygen 2-oxidoreductase (phosphorylating) (EC 1.2.3.3), encoded by 1590_._343_._peg_._1124 or 1590_._343_._peg_._832 or 1590_._343_._peg_._835.
- H2O + ATP + Pyruvate => Phosphate + AMP + Phosphoenolpyruvate + 3 H+ in the cytosol. ATP:pyruvate,water phosphotransferase (EC 2.7.9.2), encoded by 1590_._343_._peg_._456.
- NAD + D-Lactate <=> NADH + Pyruvate + H+ in the cytosol. (R)-Lactate:NAD+ oxidoreductase (EC 1.1.1.28), encoded by (1590_._343_._peg_._545 or 1590_._343_._peg_._813) or (1590_._343_._peg_._545 or 1590_._343_._peg_._813).
- 2 Cytochrome c3+ + L-Lactate <=> Pyruvate + 2 H+ + 2 Cytochrome c2+ in the cytosol. (S)-Lactate:ferricytochrome-c 2-oxidoreductase (EC 1.1.2.3), encoded by 1590_._343_._peg_._1083 or 1590_._343_._peg_._2177 or 1590_._343_._peg_._2388 or 1590_._343_._peg_._2831 or 1590_._343_._peg_._637.
- Acetyl-CoA + Formate <=> CoA + Pyruvate in the cytosol. Acetyl-CoA:formate C-acetyltransferase (EC 2.3.1.54), encoded by 1590_._343_._peg_._273 or 1590_._343_._peg_._272.
- Oxaloacetate + H+ => CO2 + Pyruvate in the cytosol. oxaloacetate carboxy-lyase (pyruvate-forming) (EC 1.1.1.38, 1.1.1.40, 4.1.1.112), encoded by 1590_._343_._peg_._308.
- NAD + L-Malate => NADH + CO2 + Pyruvate in the cytosol. (S)-malate:NAD+ oxidoreductase (decarboxylating) (EC 1.1.1.38, 1.1.1.39), encoded by 1590_._343_._peg_._624.
- NADP + L-Malate => NADPH + CO2 + Pyruvate in the cytosol. (S)-Malate:NADP+ oxidoreductase(oxaloacetate-decarboxylating) (EC 1.1.1.40), encoded by 1590_._343_._peg_._634.

Genes: 1590_._343_._peg_._1124, 1590_._343_._peg_._832, 1590_._343_._peg_._835, 1590_._343_._peg_._545, 1590_._343_._peg_._813, 1590_._343_._peg_._456, 1590_._343_._peg_._308, 1590_._343_._peg_._1083, 1590_._343_._peg_._2177, 1590_._343_._peg_._2388, 1590_._343_._peg_._2831, 1590_._343_._peg_._637, 1590_._343_._peg_._624, 1590_._343_._peg_._634, 1590_._343_._peg_._273, 1590_._343_._peg_._272